1196167.3 (emmamglass/PATHGENN): Drug metabolism - cytochrome P450
Organism: Listeria monocytogenes serotype 1/2a str. 10-4754
4 reactions and 3 genes.
The model file names no subsystems; reactions are grouped by the subsystem or pathway that their identifiers have in BiGG, VMH, KEGG or MetaCyc, so a group may be only a fragment of its pathway.
Identifiers like btw:BF38_4662 are KEGG genes, often of other species, which seem to stand in for this genome's matching genes.

1. 2-phenyl-1,3-propanediol monocarbamate:NAD+ oxidoreductase (rxn11834_c), EC 1.1.1.1
   2-Phenyl-1,3-propanediol monocarbamate + NAD ⇌ 3-Carbamoyl-2-phenylpropionaldehyde + NADH + H+  (cytosol)
   Genes: btw:BF38_4662 or reh:H16_B1699

2. 4-hydroxy-5-phenyltetrahydro-1,3-oxazin-2-one:NAD+ oxidoreductase (rxn11838_c), EC 1.1.1.1
   4-Hydroxy-5-phenyltetrahydro-1,3-oxazin-2-one + NAD → 5-Phenyl-1,3-oxazinane-2,4-dione + NADH + H+  (cytosol)
   Genes: btw:BF38_4662 or reh:H16_B1699

3. alcophosphamide:NAD+ oxidoreductase (rxn11809_c), EC 1.1.1.1
   Aldophosphamide + NADH + H+ ⇌ Alcophosphamide + NAD  (cytosol)
   Genes: btw:BF38_4662 or reh:H16_B1699

4. 4-Glutathionyl Cyclophosphamide Hydrolase (rxn11808_c), EC 2.5.1.18
   GSH + Aldophosphamide ⇌ 4-Glutathionyl cyclophosphamide + H2O  (cytosol)
   Genes: sar:SAR0971